A KEGG organism pathway
Organism: Rhizorhabdus dicambivorans (Prokaryotes > Bacteria > Alphaproteobacteria > Rhizorhabdus) (part 2 of 2)
Projected from a reference pathway through KEGG orthologs, so not all of it need apply to this organism.

## Further reactions
- Acetyl-CoA <=> Malonyl-CoA. ATP + Acetyl-CoA + HCO3- <=> ADP + Orthophosphate + Malonyl-CoA (R00742, EC 6.4.1.2). Catalysed by acetyl-CoA carboxylase, biotin carboxylase subunit: accC (CMV14_17040); acetyl-CoA carboxylase carboxyl transferase subunit alpha: CMV14_11865; acetyl-CoA carboxylase carboxyl transferase subunit beta: CMV14_01380; acetyl-CoA carboxylase biotin carboxyl carrier protein: accB (CMV14_17035).
- Acetaldehyde <=> Acetate. Acetaldehyde + NAD+ + H2O <=> Acetate + NADH + H+ (R00710, EC 1.2.1.3). Catalysed by aldehyde dehydrogenase (NAD+): CMV14_05915, CMV14_08190, CMV14_09730, CMV14_09895, CMV14_09970, CMV14_16900, CMV14_20795.
- Acetate <=> Acetyl-CoA. ATP + Acetate + CoA <=> AMP + Diphosphate + Acetyl-CoA (R00235, EC 6.2.1.1). Catalysed by acetyl-CoA synthetase: acs (CMV14_04550).
- Propanoyl-CoA + Acetyl-CoA <=> 2-Methylacetoacetyl-CoA. Propanoyl-CoA + Acetyl-CoA <=> CoA + 2-Methylacetoacetyl-CoA (R00927, EC 2.3.1.16). Catalysed by acetyl-CoA acyltransferase: CMV14_07550, CMV14_18865, CMV14_23050.
- Acetaldehyde <=> Acetate. Acetaldehyde + NADP+ + H2O <=> Acetate + NADPH + H+ (R00711, EC 1.2.1.-). Catalysed by aldehyde dehydrogenase: CMV14_12620, CMV14_19375, CMV14_24895.
- Malonyl-CoA <=> Dodecanoyl-[acyl-carrier protein]. Malonyl-CoA + Acetyl-CoA <=> Dodecanoyl-[acyl-carrier protein] (R11671). Catalysed by 3-oxoacyl-[acyl-carrier protein] reductase: CMV14_03660, CMV14_05160, CMV14_05465, CMV14_05620, CMV14_07325, CMV14_08325, CMV14_09390, CMV14_10195, CMV14_10270, fabG (CMV14_11445), CMV14_12510, CMV14_15980, CMV14_16835, CMV14_16855, CMV14_18860; enoyl-[acyl-carrier protein] reductase I: CMV14_17230, CMV14_25180; [acyl-carrier-protein] S-malonyltransferase: fabD.
- L-Aspartate <=> Oxaloacetate. L-Aspartate + 2-Oxoglutarate <=> Oxaloacetate + L-Glutamate (R00355, EC 2.6.1.1). Catalysed by aspartate aminotransferase: CMV14_20840, CMV14_21665.
- Oxaloacetate <=> Phosphoenolpyruvate. ATP + Oxaloacetate <=> ADP + Phosphoenolpyruvate + CO2 (R00341, EC 4.1.1.49). Catalysed by phosphoenolpyruvate carboxykinase (ATP): CMV14_13740.
- Pyruvate <=> Phosphoenolpyruvate. ATP + Pyruvate + H2O <=> AMP + Phosphoenolpyruvate + Orthophosphate (R00199, EC 2.7.9.2). Catalysed by pyruvate, water dikinase: CMV14_05265.
- Pyruvate <=> Phosphoenolpyruvate. ATP + Pyruvate <=> ADP + Phosphoenolpyruvate (R00200, EC 2.7.1.40). Catalysed by pyruvate kinase: pyk (CMV14_03090).
- Pyruvate <=> Acetyl-CoA. Pyruvate + CoA + NAD+ <=> Acetyl-CoA + CO2 + NADH + H+ (R00209, EC 1.2.1.104). Catalysed by pyruvate dehydrogenase E1 component subunit alpha: pdhA (CMV14_08925); pyruvate dehydrogenase E1 component subunit beta: CMV14_08920; pyruvate dehydrogenase E1 component: CMV14_09570; dihydrolipoyl dehydrogenase: lpdA; pyruvate dehydrogenase E2 component (dihydrolipoyllysine-residue acetyltransferase): CMV14_07905.
- Pyruvate <=> Acetyl-CoA. 2 Reduced ferredoxin + Acetyl-CoA + CO2 + 2 H+ <=> 2 Oxidized ferredoxin + Pyruvate + CoA (R01196, EC 1.2.7.11). Catalysed by 2-oxoglutarate/2-oxoacid ferredoxin oxidoreductase subunit alpha: CMV14_00340; 2-oxoglutarate/2-oxoacid ferredoxin oxidoreductase subunit beta: CMV14_00335.
- Sinapyl alcohol <=> Syringyl lignin (R03919, EC 1.11.1.21). Catalysed by catalase-peroxidase: katG (CMV14_10895).
- Dopamine <=> 3,4-Dihydroxyphenylacetaldehyde. Dopamine + H2O + Oxygen <=> 3,4-Dihydroxyphenylacetaldehyde + Ammonia + Hydrogen peroxide (R04300, EC 1.4.3.4). Catalysed by monoamine oxidase: CMV14_00385, CMV14_18555, CMV14_23080.
- L-Tyrosine <=> 3-(4-Hydroxyphenyl)pyruvate. L-Tyrosine + 2-Oxoglutarate <=> 3-(4-Hydroxyphenyl)pyruvate + L-Glutamate (R00734, EC 2.6.1.1, 2.6.1.57, 2.6.1.9). Catalysed by aspartate aminotransferase: CMV14_20840, CMV14_21665; histidinol-phosphate aminotransferase: CMV14_00875; aromatic-amino-acid transaminase: CMV14_09725.
- Coniferyl alcohol <=> Guaiacyl lignin (R02596, EC 1.11.1.21). Catalysed by catalase-peroxidase: katG.
- 4-Coumaryl alcohol <=> p-Hydroxyphenyl lignin (R04007, EC 1.11.1.21). Catalysed by catalase-peroxidase: katG.
- all-trans-Neurosporene <=> beta-Zeacarotene (R04801, EC 5.5.1.19). Catalysed by lycopene beta-cyclase: crtY.
- Dimethylallyl diphosphate <=> tRNA containing 6-isopentenyladenosine. Dimethylallyl diphosphate + tRNA adenine <=> Diphosphate + tRNA containing 6-isopentenyladenosine (R01122, EC 2.5.1.75). Catalysed by tRNA dimethylallyltransferase: CMV14_11920.
- Dimethylallyl diphosphate <=> 1-Hydroxy-2-methyl-2-butenyl 4-diphosphate. Dimethylallyl diphosphate + 2 Oxidized ferredoxin + H2O <=> 1-Hydroxy-2-methyl-2-butenyl 4-diphosphate + 2 Reduced ferredoxin + 2 H+ (R08210, EC 1.17.7.4). Catalysed by 4-hydroxy-3-methylbut-2-en-1-yl diphosphate reductase: CMV14_03055.
- Menaquinone <=> Menaquinol. Menaquinone + H+ + NADH <=> Menaquinol + NAD+ (R02964, EC 1.6.5.2). Catalysed by NAD(P)H dehydrogenase (quinone): CMV14_01200.
- Isochorismate <=> Salicylate. Isochorismate <=> Salicylate + Pyruvate (R06602, EC 4.2.99.21). Catalysed by isochorismate pyruvate lyase: CMV14_09150.
- Phylloquinol <=> Phylloquinone. Phylloquinone + NADH + H+ <=> Phylloquinol + NAD+ (R03816, EC 1.6.5.2). Catalysed by NAD(P)H dehydrogenase (quinone): CMV14_01200.
- L-Valine <=> 3-Methyl-2-oxobutanoic acid. L-Valine + H2O + NAD+ <=> 3-Methyl-2-oxobutanoic acid + Ammonia + NADH + H+ (R01434, EC 1.4.1.9). Catalysed by leucine dehydrogenase: CMV14_20960.
- L-Isoleucine <=> (S)-3-Methyl-2-oxopentanoic acid. L-Isoleucine + NAD+ + H2O <=> (S)-3-Methyl-2-oxopentanoic acid + Ammonia + NADH + H+ (R02196, EC 1.4.1.9). Catalysed by leucine dehydrogenase: CMV14_20960.
- 2-Oxoglutarate <=> Succinyl-CoA. 2 Reduced ferredoxin + Succinyl-CoA + CO2 + 2 H+ <=> 2 Oxidized ferredoxin + 2-Oxoglutarate + CoA (R01197, EC 1.2.7.11, 1.2.7.3). Catalysed by 2-oxoglutarate/2-oxoacid ferredoxin oxidoreductase subunit alpha: CMV14_00340; 2-oxoglutarate/2-oxoacid ferredoxin oxidoreductase subunit beta: CMV14_00335.
- 2-Oxoglutarate <=> Succinyl-CoA. 2-Oxoglutarate + CoA + NAD+ <=> Succinyl-CoA + CO2 + NADH + H+ (R08549, EC 1.2.1.105). Catalysed by 2-oxoglutarate dehydrogenase E1 component: sucA (CMV14_08440); dihydrolipoyl dehydrogenase: lpdA; 2-oxoglutarate dehydrogenase E2 component (dihydrolipoamide succinyltransferase): CMV14_08445.
- L-Glutamate <=> 2-Oxoglutarate. 2 L-Glutamate + NADP+ <=> L-Glutamine + 2-Oxoglutarate + NADPH + H+ (R00114, EC 1.4.1.13). Catalysed by glutamate synthase (NADPH) large chain: CMV14_13850, CMV14_15625; glutamate synthase (NADPH) small chain: gltD (CMV14_13855), CMV14_15635.
- L-Glutamate <=> L-Glutamyl 5-phosphate. ATP + L-Glutamate <=> ADP + L-Glutamyl 5-phosphate (R00239, EC 2.7.2.11). Catalysed by glutamate 5-kinase: CMV14_21445.
- L-Glutamate <=> N-Acetyl-L-glutamate. Acetyl-CoA + L-Glutamate <=> CoA + N-Acetyl-L-glutamate (R00259, EC 2.3.1.1). Catalysed by glutamate N-acetyltransferase / amino-acid N-acetyltransferase: CMV14_02540.
- N-Acetyl-L-glutamate <=> N-Acetyl-L-glutamate 5-phosphate. ATP + N-Acetyl-L-glutamate <=> ADP + N-Acetyl-L-glutamate 5-phosphate (R02649, EC 2.7.2.8). Catalysed by acetylglutamate kinase: argB (CMV14_02250).
- Uroporphyrinogen I <=> Coproporphyrinogen I. Uroporphyrinogen I <=> Coproporphyrinogen I + 4 CO2 (R04972, EC 4.1.1.37). Catalysed by uroporphyrinogen decarboxylase: CMV14_01745.
- Heme <=> Heme O. Heme + H2O + trans,trans-Farnesyl diphosphate <=> Heme O + Diphosphate (R07411, EC 2.5.1.141). Catalysed by heme o synthase: CMV14_21525.
- Heme O <=> Heme A. Heme O + H2O + 2 Acceptor <=> Heme A + 2 Reduced acceptor (R07412, EC 1.17.99.9). Catalysed by heme a synthase: CMV14_15435.
- 3-Phospho-D-glycerate <=> 3-Phospho-D-glyceroyl phosphate. ATP + 3-Phospho-D-glycerate <=> ADP + 3-Phospho-D-glyceroyl phosphate (R01512, EC 2.7.2.3). Catalysed by phosphoglycerate kinase: pgk (CMV14_02730).
- 3-Phospho-D-glycerate <=> 3-Phosphonooxypyruvate. 3-Phospho-D-glycerate + NAD+ <=> 3-Phosphonooxypyruvate + NADH + H+ (R01513, EC 1.1.1.95). Catalysed by D-3-phosphoglycerate dehydrogenase / 2-oxoglutarate reductase: CMV14_17095.
- L-Serine <=> Pyruvate. L-Serine <=> Pyruvate + Ammonia (R00220, EC 4.3.1.17, 4.3.1.19). Catalysed by L-serine dehydratase: CMV14_00185, CMV14_07270; threonine dehydratase: CMV14_03715, CMV14_23535.
- L-Serine <=> O-Phospho-L-serine. O-Phospho-L-serine + H2O <=> L-Serine + Orthophosphate (R00582, EC 3.1.3.3). Catalysed by phosphoserine phosphatase: serB (CMV14_11925).
- O-Phospho-L-serine <=> 3-Phosphonooxypyruvate. O-Phospho-L-serine + 2-Oxoglutarate <=> 3-Phosphonooxypyruvate + L-Glutamate (R04173, EC 2.6.1.52). Catalysed by phosphoserine aminotransferase: CMV14_17090.
- L-Cystathionine <=> L-Homocysteine. L-Cystathionine + H2O <=> L-Homocysteine + Ammonia + Pyruvate (R01286, EC 4.4.1.13). Catalysed by cysteine-S-conjugate beta-lyase: metC (CMV14_22100).
- L-Homocysteine <=> L-Methionine. 5-Methyltetrahydrofolate + L-Homocysteine <=> Tetrahydrofolate + L-Methionine (R00946, EC 2.1.1.13). Catalysed by 5-methyltetrahydrofolate--homocysteine methyltransferase: metH (CMV14_23565), CMV14_23570.
- 2-(2'-Methylthio)ethylmalic acid <=> 3-(2'-Methylthio)ethylmalic acid (R08620, EC 4.2.1.170). Catalysed by 3-isopropylmalate/(R)-2-methylmalate dehydratase large subunit: CMV14_16700, leuC.
- 2-Oxo-5-methylthiopentanoic acid <=> Homomethionine. 2-Oxo-5-methylthiopentanoic acid + L-Amino acid <=> Homomethionine + 2-Oxo acid (R08622, EC 2.6.1.-). Catalysed by branched-chain amino acid aminotransferase: CMV14_06565.
- 2-Phospho-D-glycerate <=> Phosphoenolpyruvate. 2-Phospho-D-glycerate <=> Phosphoenolpyruvate + H2O (R00658, EC 4.2.1.11). Catalysed by enolase 1/2/3: CMV14_13515.
- 2-Phospho-D-glycerate <=> 3-Phospho-D-glycerate (R01518, EC 5.4.2.11). Catalysed by 2,3-bisphosphoglycerate-dependent phosphoglycerate mutase: CMV14_02605; 2,3-bisphosphoglycerate-dependent phosphoglycerate mutase: CMV14_26180, CMV14_26335.
- Ammonia <=> L-Glutamine. L-Glutamine + H2O <=> L-Glutamate + Ammonia (R00256, EC 3.5.1.2, 6.3.5.5). Catalysed by glutaminase: CMV14_02030; carbamoyl-phosphate synthase large subunit: CMV14_13555; carbamoyl-phosphate synthase small subunit: CMV14_13565; phosphoribosylformylglycinamidine synthase subunit PurQ / glutaminase: CMV14_13615.
- L-Proline <=> (S)-1-Pyrroline-5-carboxylate. L-Proline + NAD+ <=> (S)-1-Pyrroline-5-carboxylate + NADH + H+ (R01248, EC 1.5.1.2). Catalysed by pyrroline-5-carboxylate reductase: proC (CMV14_18415).
- L-Proline <=> (S)-1-Pyrroline-5-carboxylate. L-Proline + NADP+ <=> (S)-1-Pyrroline-5-carboxylate + NADPH + H+ (R01251, EC 1.5.1.2). Catalysed by pyrroline-5-carboxylate reductase: proC.
- L-Proline <=> (S)-1-Pyrroline-5-carboxylate. L-Proline + Quinone <=> (S)-1-Pyrroline-5-carboxylate + Hydroquinone (R01253, EC 1.5.5.2). Catalysed by RHH-type transcriptional regulator, proline utilization regulon repressor / proline dehydrogenase / delta 1-pyrroline-5-carboxylate dehydrogenase: CMV14_14980.
- Links D-Glyceraldehyde and D-Glycerate. D-Glyceraldehyde + NAD+ + H2O <=> D-Glycerate + NADH + H+ (R01752, EC 1.2.1.3). Catalysed by aldehyde dehydrogenase (NAD+): CMV14_05915, CMV14_08190, CMV14_09730, CMV14_09895, CMV14_09970, CMV14_16900, CMV14_20795.
- CDP-diacylglycerol <=> Phosphatidylserine. CDP-diacylglycerol + L-Serine <=> CMP + Phosphatidylserine (R01800, EC 2.7.8.8). Catalysed by CDP-diacylglycerol---serine O-phosphatidyltransferase: CMV14_13465.
- Phosphatidylserine <=> Phosphatidylethanolamine. Phosphatidylserine <=> Phosphatidylethanolamine + CO2 (R02055, EC 4.1.1.65). Catalysed by phosphatidylserine decarboxylase: CMV14_13470.
- Phosphatidate <=> CDP-diacylglycerol. CTP + Phosphatidate <=> Diphosphate + CDP-diacylglycerol (R01799, EC 2.7.7.41). Catalysed by phosphatidate cytidylyltransferase: CMV14_13430.
- Phosphatidate <=> 1-Acyl-sn-glycerol 3-phosphate. Phosphatidate + CoA <=> 1-Acyl-sn-glycerol 3-phosphate + Acyl-CoA (R02241, EC 2.3.1.51). Catalysed by 1-acyl-sn-glycerol-3-phosphate acyltransferase: CMV14_00860.
- Phosphatidylcholine <=> (9Z,12Z,15Z)-Octadecatrienoic acid. Phosphatidylcholine + H2O <=> 1-Acyl-sn-glycero-3-phosphocholine + (9Z,12Z,15Z)-Octadecatrienoic acid (R07859, EC 3.1.1.4). Catalysed by phospholipase A1/A2: CMV14_18245.
- Phosphatidylcholine <=> (9Z,12Z,15Z)-Octadecatrienoic acid. Phosphatidylcholine + H2O <=> 2-Acyl-sn-glycero-3-phosphocholine + (9Z,12Z,15Z)-Octadecatrienoic acid (R07860, EC 3.1.1.32). Catalysed by phospholipase A1/A2: CMV14_18245.
- Phosphatidylethanolamine <=> Phosphatidyl-N-methylethanolamine. S-Adenosyl-L-methionine + Phosphatidylethanolamine <=> S-Adenosyl-L-homocysteine + Phosphatidyl-N-methylethanolamine (R02056, EC 2.1.1.17). Catalysed by phosphatidylethanolamine/phosphatidyl-N-methylethanolamine N-methyltransferase: CMV14_03620.
- Phosphatidyl-N-methylethanolamine <=> Phosphatidyl-N-dimethylethanolamine. S-Adenosyl-L-methionine + Phosphatidyl-N-methylethanolamine <=> S-Adenosyl-L-homocysteine + Phosphatidyl-N-dimethylethanolamine (R03424, EC 2.1.1.71). Catalysed by phosphatidylethanolamine/phosphatidyl-N-methylethanolamine N-methyltransferase: CMV14_03620.
- Phosphatidyl-N-dimethylethanolamine <=> Phosphatidylcholine. S-Adenosyl-L-methionine + Phosphatidyl-N-dimethylethanolamine <=> S-Adenosyl-L-homocysteine + Phosphatidylcholine (R01320, EC 2.1.1.71). Catalysed by phosphatidylethanolamine/phosphatidyl-N-methylethanolamine N-methyltransferase: CMV14_03620.
- ADP <=> ATP. ATP + NDP <=> ADP + Nucleoside triphosphate (R00331, EC 2.7.4.6). Catalysed by nucleoside-diphosphate kinase: CMV14_11165.
- L-Glutamate 5-semialdehyde <=> L-Glutamyl 5-phosphate. L-Glutamate 5-semialdehyde + Orthophosphate + NADP+ <=> L-Glutamyl 5-phosphate + NADPH + H+ (R03313, EC 1.2.1.41). Catalysed by glutamate-5-semialdehyde dehydrogenase: CMV14_22025.
- N-Acetyl-L-glutamate 5-semialdehyde <=> N-Acetyl-L-glutamate 5-phosphate. N-Acetyl-L-glutamate 5-semialdehyde + Orthophosphate + NADP+ <=> N-Acetyl-L-glutamate 5-phosphate + NADPH + H+ (R03443, EC 1.2.1.38). Catalysed by N-acetyl-gamma-glutamyl-phosphate reductase: argC (CMV14_11475).
- L-Ornithine <=> Putrescine. L-Ornithine <=> Putrescine + CO2 (R00670, EC 4.1.1.17). Catalysed by ornithine decarboxylase: CMV14_15230.
- sn-Glycerol 3-phosphate <=> Glycerone phosphate. sn-Glycerol 3-phosphate + NAD+ <=> Glycerone phosphate + NADH + H+ (R00842, EC 1.1.1.94). Catalysed by glycerol-3-phosphate dehydrogenase (NAD(P)+): CMV14_04815.
- sn-Glycerol 3-phosphate <=> Glycerone phosphate. sn-Glycerol 3-phosphate + NADP+ <=> Glycerone phosphate + NADPH + H+ (R00844, EC 1.1.1.94). Catalysed by glycerol-3-phosphate dehydrogenase (NAD(P)+): CMV14_04815.
- sn-Glycerol 3-phosphate <=> Glycerone phosphate. sn-Glycerol 3-phosphate + FAD <=> Glycerone phosphate + FADH2 (R00848, EC 1.1.5.3). Catalysed by glycerol-3-phosphate dehydrogenase subunit C: CMV14_02125.
- sn-Glycerol 3-phosphate <=> 1-Acyl-sn-glycerol 3-phosphate. Acyl phosphate + sn-Glycerol 3-phosphate <=> 1-Acyl-sn-glycerol 3-phosphate + Orthophosphate (R12241, EC 2.3.1.275). Catalysed by acyl phosphate:glycerol-3-phosphate acyltransferase: plsY (CMV14_22880).
- D-Ribulose 5-phosphate <=> D-Xylulose 5-phosphate (R01529, EC 5.1.3.1). Catalysed by ribulose-phosphate 3-epimerase: CMV14_04765.
- 2-Polyprenyl-6-methoxyphenol <=> 2-Polyprenyl-6-methoxy-1,4-benzoquinone. 2-Polyprenyl-6-methoxyphenol + Oxygen <=> 2-Polyprenyl-6-methoxy-1,4-benzoquinone + H2O (R08773, EC 1.14.13.-). Catalysed by 2-octaprenyl-6-methoxyphenol hydroxylase: CMV14_22155.
- 2-Polyprenyl-6-methoxy-1,4-benzoquinone <=> 2-Polyprenyl-3-methyl-6-methoxy-1,4-benzoquinone. 2-Polyprenyl-6-methoxy-1,4-benzoquinone + S-Adenosyl-L-methionine <=> 2-Polyprenyl-3-methyl-6-methoxy-1,4-benzoquinone + S-Adenosyl-L-homocysteine (R08774). Catalysed by demethylmenaquinone methyltransferase / 2-methoxy-6-polyprenyl-1,4-benzoquinol methylase: ubiE.
- 2-Polyprenyl-3-methyl-6-methoxy-1,4-benzoquinone <=> 2-Polyprenyl-3-methyl-5-hydroxy-6-methoxy-1,4-benzoquinone. 2-Polyprenyl-3-methyl-6-methoxy-1,4-benzoquinone + Reduced acceptor + Oxygen <=> 2-Polyprenyl-3-methyl-5-hydroxy-6-methoxy-1,4-benzoquinone + Acceptor + H2O (R08775, EC 1.14.13.-). Catalysed by 3-demethoxyubiquinol 3-hydroxylase: CMV14_03365.
- D-Fructose 6-phosphate <=> D-Fructose 1,6-bisphosphate. ATP + D-Fructose 6-phosphate <=> ADP + D-Fructose 1,6-bisphosphate (R00756, EC 2.7.1.11). Catalysed by ATP-dependent phosphofructokinase / diphosphate-dependent phosphofructokinase: CMV14_00835.
- D-Fructose 1,6-bisphosphate <=> Glycerone phosphate + D-Glyceraldehyde 3-phosphate (R01068, EC 4.1.2.13). Catalysed by fructose-bisphosphate aldolase, class I: CMV14_02715.
- D-Glyceraldehyde 3-phosphate <=> Glycerone phosphate (R01015, EC 5.3.1.1). Catalysed by triosephosphate isomerase (TIM): CMV14_23325.
- D-Glyceraldehyde 3-phosphate <=> 3-Phospho-D-glyceroyl phosphate. D-Glyceraldehyde 3-phosphate + Orthophosphate + NAD+ <=> 3-Phospho-D-glyceroyl phosphate + NADH + H+ (R01061, EC 1.2.1.12). Catalysed by glyceraldehyde 3-phosphate dehydrogenase (phosphorylating): gap (CMV14_02740).
- D-Glyceraldehyde 3-phosphate + D-Fructose 6-phosphate <=> D-Erythrose 4-phosphate + D-Xylulose 5-phosphate. D-Fructose 6-phosphate + D-Glyceraldehyde 3-phosphate <=> D-Erythrose 4-phosphate + D-Xylulose 5-phosphate (R01067, EC 2.2.1.1). Catalysed by transketolase: tkt (CMV14_02745).
- D-Glyceraldehyde 3-phosphate + Sedoheptulose 7-phosphate <=> D-Xylulose 5-phosphate + D-Ribose 5-phosphate. Sedoheptulose 7-phosphate + D-Glyceraldehyde 3-phosphate <=> D-Ribose 5-phosphate + D-Xylulose 5-phosphate (R01641, EC 2.2.1.1). Catalysed by transketolase: tkt.
- D-Ribose 5-phosphate <=> 5-Phospho-alpha-D-ribose 1-diphosphate. ATP + D-Ribose 5-phosphate <=> AMP + 5-Phospho-alpha-D-ribose 1-diphosphate (R01049, EC 2.7.6.1). Catalysed by ribose-phosphate pyrophosphokinase: CMV14_24280, CMV14_25250.
- D-Ribose 5-phosphate <=> D-Ribulose 5-phosphate (R01056, EC 5.3.1.6). Catalysed by ribose 5-phosphate isomerase B: rpiB (CMV14_09185).
- D-Glyceraldehyde 3-phosphate + Sedoheptulose 7-phosphate <=> D-Erythrose 4-phosphate + D-Fructose 6-phosphate. Sedoheptulose 7-phosphate + D-Glyceraldehyde 3-phosphate <=> D-Erythrose 4-phosphate + D-Fructose 6-phosphate (R08575, EC 2.2.1.2). Catalysed by transaldolase: fsa (CMV14_14100).
- D-Fructose 6-phosphate <=> D-Fructose 1,6-bisphosphate. D-Fructose 1,6-bisphosphate + H2O <=> D-Fructose 6-phosphate + Orthophosphate (R00762, EC 3.1.3.11). Catalysed by fructose-1,6-bisphosphatase II / sedoheptulose-1,7-bisphosphatase: glpX (CMV14_15520).
- D-Fructose 6-phosphate <=> D-Fructose 1,6-bisphosphate. Diphosphate + D-Fructose 6-phosphate <=> Orthophosphate + D-Fructose 1,6-bisphosphate (R00764, EC 2.7.1.90). Catalysed by ATP-dependent phosphofructokinase / diphosphate-dependent phosphofructokinase: CMV14_00835.
- 2-Oxoadipate <=> Glutaryl-CoA. 2-Oxoadipate + CoA + NAD+ <=> Glutaryl-CoA + CO2 + NADH + H+ (R01933, EC 1.2.1.-). Catalysed by dihydrolipoyl dehydrogenase: lpdA; 2-oxoglutarate dehydrogenase E2 component (dihydrolipoamide succinyltransferase): CMV14_08445.
- Glutaryl-CoA <=> Crotonoyl-CoA. Glutaryl-CoA + Electron-transferring flavoprotein <=> Crotonoyl-CoA + Reduced electron-transferring flavoprotein + CO2 (R02488, EC 1.3.8.6). Catalysed by glutaryl-CoA dehydrogenase: CMV14_04985.
- Indole <=> L-Tryptophan. L-Serine + Indole <=> L-Tryptophan + H2O (R00674, EC 4.2.1.20). Catalysed by tryptophan synthase alpha chain: CMV14_01375; tryptophan synthase beta chain: trpB.
- Agmatine <=> N-Carbamoylputrescine. Agmatine + H2O <=> N-Carbamoylputrescine + Ammonia (R01416, EC 3.5.3.12). Catalysed by agmatine deiminase: CMV14_09020.
- Propanoyl-CoA <=> (S)-Methylmalonyl-CoA. ATP + Propanoyl-CoA + HCO3- <=> ADP + Orthophosphate + (S)-Methylmalonyl-CoA (R01859, EC 6.4.1.3). Catalysed by propionyl-CoA carboxylase alpha subunit: CMV14_01100; propionyl-CoA carboxylase beta subunit: CMV14_01125.
- Prephenate <=> 3-(4-Hydroxyphenyl)pyruvate. Prephenate + NAD+ <=> 3-(4-Hydroxyphenyl)pyruvate + CO2 + NADH + H+ (R01728, EC 1.3.1.12). Catalysed by cyclohexadieny/prephenate dehydrogenase: CMV14_00870.
- Isocitrate <=> Oxalosuccinate. Isocitrate + NADP+ <=> Oxalosuccinate + NADPH + H+ (R01899, EC 1.1.1.42). Catalysed by isocitrate dehydrogenase: CMV14_13475.
- Oxalosuccinate <=> 2-Oxoglutarate. Oxalosuccinate <=> 2-Oxoglutarate + CO2 (R00268, EC 1.1.1.42). Catalysed by isocitrate dehydrogenase: CMV14_13475.
- (S)-Malate <=> Fumarate. (S)-Malate <=> Fumarate + H2O (R01082, EC 4.2.1.2). Catalysed by fumarate hydratase, class I: CMV14_15205; fumarate hydratase, class II: fumC (CMV14_01390).
- D-Glucose 1-phosphate <=> alpha-D-Glucose 6-phosphate (R00959, EC 5.4.2.2). Catalysed by phosphoglucomutase: CMV14_12315.
- alpha-D-Glucose 6-phosphate <=> beta-D-Glucose 6-phosphate (R02739, EC 5.3.1.9). Catalysed by glucose-6-phosphate isomerase: CMV14_02990.
- beta-D-Glucose 6-phosphate <=> D-Glucono-1,5-lactone 6-phosphate. beta-D-Glucose 6-phosphate + NADP+ <=> D-Glucono-1,5-lactone 6-phosphate + NADPH + H+ (R02736, EC 1.1.1.363, 1.1.1.49). Catalysed by glucose-6-phosphate 1-dehydrogenase: zwf (CMV14_01065).
- D-Glucono-1,5-lactone 6-phosphate <=> 6-Phospho-D-gluconate. D-Glucono-1,5-lactone 6-phosphate + H2O <=> 6-Phospho-D-gluconate (R02035, EC 3.1.1.31). Catalysed by 6-phosphogluconolactonase: pgl (CMV14_01070).
- beta-D-Glucose 6-phosphate <=> D-Glucono-1,5-lactone 6-phosphate. beta-D-Glucose 6-phosphate + NAD+ <=> D-Glucono-1,5-lactone 6-phosphate + NADH + H+ (R10907, EC 1.1.1.363). Catalysed by glucose-6-phosphate 1-dehydrogenase: zwf.
- alpha-D-Glucose 6-phosphate <=> beta-D-Fructose 6-phosphate (R02740, EC 5.3.1.9). Catalysed by glucose-6-phosphate isomerase: CMV14_02990.
- alpha-D-Glucose 6-phosphate <=> D-Fructose 6-phosphate (R13199, EC 5.3.1.9). Catalysed by glucose-6-phosphate isomerase: CMV14_02990.
- D-Glucose 1-phosphate <=> D-Glucose 6-phosphate (R08639, EC 5.4.2.2). Catalysed by phosphoglucomutase: CMV14_12315.
- D-Glucose 6-phosphate <=> D-Glucose. ATP + D-Glucose <=> ADP + D-Glucose 6-phosphate (R00299, EC 2.7.1.2). Catalysed by glucokinase: CMV14_01080.
- D-Glucose <=> D-Glucono-1,5-lactone. D-Glucose + Ubiquinone <=> D-Glucono-1,5-lactone + Ubiquinol (R06620, EC 1.1.5.2). Catalysed by quinoprotein glucose dehydrogenase: CMV14_16865.
- D-Glucose 6-phosphate <=> D-Fructose 6-phosphate (R00771, EC 5.3.1.9). Catalysed by glucose-6-phosphate isomerase: CMV14_02990.
- 1D-myo-Inositol 3-phosphate <=> myo-Inositol. 1D-myo-Inositol 3-phosphate + H2O <=> myo-Inositol + Orthophosphate (R01187, EC 3.1.3.25). Catalysed by myo-inositol-1(or 4)-monophosphatase: CMV14_00995, CMV14_23370.
- Starch <=> D-Glucose 1-phosphate. Starch + Orthophosphate <=> Amylose + D-Glucose 1-phosphate (R02111, EC 2.4.1.1). Catalysed by glycogen phosphorylase: CMV14_12335.
- L-Homoserine <=> O-Succinyl-L-homoserine. Succinyl-CoA + L-Homoserine <=> CoA + O-Succinyl-L-homoserine (R01777, EC 2.3.1.46). Catalysed by homoserine O-acetyltransferase/O-succinyltransferase: CMV14_00880.
- Succinate <=> Succinyl-CoA. ATP + Succinate + CoA <=> ADP + Orthophosphate + Succinyl-CoA (R00405, EC 6.2.1.5). Catalysed by succinyl-CoA synthetase alpha subunit: CMV14_08435; succinyl-CoA synthetase beta subunit: CMV14_00575.
- Succinate <=> Fumarate. Quinone + Succinate <=> Hydroquinone + Fumarate (R02164, EC 1.3.5.1). Catalysed by succinate dehydrogenase flavoprotein subunit: CMV14_08345; succinate dehydrogenase iron-sulfur subunit: CMV14_08400; succinate dehydrogenase cytochrome b subunit: sdhC (CMV14_08335); succinate dehydrogenase membrane anchor subunit: sdhD (CMV14_08340).
- L-Threonine <=> Glycine. L-Threonine <=> Glycine + Acetaldehyde (R00751, EC 4.1.2.48). Catalysed by threonine aldolase: CMV14_01550.
- L-Threonine <=> 2-Oxobutanoate. L-Threonine <=> 2-Oxobutanoate + Ammonia (R00996, EC 4.3.1.19). Catalysed by threonine dehydratase: CMV14_03715, CMV14_23535.
- beta-Citronellol <=> (R)-(+)-Citronellal. beta-Citronellol + NAD+ <=> (R)-(+)-Citronellal + NADH + H+ (R10125, EC 1.1.1.-). Catalysed by citronellol/citronellal dehydrogenase: CMV14_07075.
- Fe-coproporphyrin III <=> Coproporphyrin III. Fe-coproporphyrin III + 2 H+ <=> Coproporphyrin III + Fe2+ (R11329, EC 4.99.1.9). Catalysed by protoporphyrin/coproporphyrin ferrochelatase: CMV14_15420.
- Aminofructose 6-phosphate <=> Iminoerythrose 4-phosphate. Aminofructose 6-phosphate + D-Ribose 5-phosphate <=> Iminoerythrose 4-phosphate + Sedoheptulose 7-phosphate (R06590, EC 2.2.1.1). Catalysed by transketolase: tkt.
- AMP <=> ADP. ATP + AMP <=> 2 ADP (R00127, EC 2.7.4.3). Catalysed by adenylate kinase: CMV14_08080.
- IMP <=> 1-(5'-Phosphoribosyl)-5-formamido-4-imidazolecarboxamide. IMP + H2O <=> 1-(5'-Phosphoribosyl)-5-formamido-4-imidazolecarboxamide (R01127, EC 3.5.4.10). Catalysed by phosphoribosylaminoimidazolecarboxamide formyltransferase / IMP cyclohydrolase: purH (CMV14_13505).
- IMP <=> Xanthosine 5'-phosphate. IMP + NAD+ + H2O <=> Xanthosine 5'-phosphate + NADH + H+ (R01130, EC 1.1.1.205). Catalysed by IMP dehydrogenase: CMV14_13725.
- Xanthosine 5'-phosphate <=> Xanthosine. Xanthosine 5'-phosphate + H2O <=> Xanthosine + Orthophosphate (R02719, EC 3.1.3.5). Catalysed by 5'/3'-nucleotidase: CMV14_14205.
- L-Asparagine <=> L-Aspartate. L-Asparagine + H2O <=> L-Aspartate + Ammonia (R00485, EC 3.5.1.1). Catalysed by L-asparaginase / beta-aspartyl-peptidase: CMV14_04355.
- Sulfate <=> Adenylyl sulfate. ATP + Sulfate <=> Diphosphate + Adenylyl sulfate (R00529, EC 2.7.7.4). Catalysed by bifunctional enzyme CysN/CysC: CMV14_05865, CMV14_17175; sulfate adenylyltransferase subunit 2: CMV14_05870, CMV14_17180.
- L-Asparagine <=> L-Aspartate. ATP + L-Aspartate + L-Glutamine + H2O <=> AMP + Diphosphate + L-Asparagine + L-Glutamate (R00578, EC 6.3.5.4). Catalysed by asparagine synthase (glutamine-hydrolysing): CMV14_06400.
- Ethanol <=> Acetaldehyde. Ethanol + NAD+ <=> Acetaldehyde + NADH + H+ (R00754, EC 1.1.1.1). Catalysed by S-(hydroxymethyl)glutathione dehydrogenase / alcohol dehydrogenase: CMV14_04655, CMV14_10050, CMV14_22730; alcohol dehydrogenase, propanol-preferring: CMV14_05305, CMV14_08200, CMV14_24345, CMV14_24900.
- 5-Phosphoribosylamine <=> 5-Phospho-alpha-D-ribose 1-diphosphate. 5-Phosphoribosylamine + Diphosphate + L-Glutamate <=> L-Glutamine + 5-Phospho-alpha-D-ribose 1-diphosphate + H2O (R01072, EC 2.4.2.14). Catalysed by amidophosphoribosyltransferase: CMV14_12080.
- L-Leucine <=> 4-Methyl-2-oxopentanoate. L-Leucine + H2O + NAD+ <=> 4-Methyl-2-oxopentanoate + Ammonia + NADH + H+ (R01088, EC 1.4.1.9). Catalysed by leucine dehydrogenase: CMV14_20960.
- L-Leucine <=> 4-Methyl-2-oxopentanoate. L-Leucine + 2-Oxoglutarate <=> 4-Methyl-2-oxopentanoate + L-Glutamate (R01090, EC 2.6.1.42). Catalysed by branched-chain amino acid aminotransferase: CMV14_06565.
- Butanoyl-CoA <=> Crotonoyl-CoA. Butanoyl-CoA + FAD <=> FADH2 + Crotonoyl-CoA (R01175, EC 1.3.8.7). Catalysed by acyl-CoA dehydrogenase: CMV14_03880, CMV14_04045, CMV14_04075, CMV14_09680, CMV14_10080, CMV14_10105, CMV14_10200, CMV14_18925, CMV14_19035, CMV14_19945, CMV14_19960, CMV14_20275, CMV14_20770, CMV14_20800.
- beta-D-Glucose <=> beta-D-Glucose 6-phosphate. ATP + beta-D-Glucose <=> ADP + beta-D-Glucose 6-phosphate (R01600, EC 2.7.1.2). Catalysed by glucokinase: CMV14_01080.
- Apo-[acyl-carrier protein] <=> Acyl-carrier protein. CoA + Apo-[acyl-carrier protein] <=> Adenosine 3',5'-bisphosphate + Acyl-carrier protein (R01625, EC 2.7.8.7). Catalysed by holo-[acyl-carrier protein] synthase: CMV14_21550.
- alpha-D-Glucose <=> alpha-D-Glucose 6-phosphate. ATP + alpha-D-Glucose <=> ADP + alpha-D-Glucose 6-phosphate (R01786, EC 2.7.1.2). Catalysed by glucokinase: CMV14_01080.
- N-Acetylornithine <=> N-Acetyl-L-glutamate 5-semialdehyde. N-Acetylornithine + 2-Oxoglutarate <=> N-Acetyl-L-glutamate 5-semialdehyde + L-Glutamate (R02283, EC 2.6.1.11). Catalysed by acetylornithine/N-succinyldiaminopimelate aminotransferase: CMV14_07705.
- (S)-3-Hydroxybutanoyl-CoA <=> Crotonoyl-CoA. (S)-3-Hydroxybutanoyl-CoA <=> Crotonoyl-CoA + H2O (R03026, EC 4.2.1.150, 4.2.1.17). Catalysed by enoyl-CoA hydratase: CMV14_14270, CMV14_19555; short-chain-enoyl-CoA hydratase: CMV14_06805, CMV14_18605.
- (S)-2-Methylbutanoyl-CoA <=> 2-Methylbut-2-enoyl-CoA. (S)-2-Methylbutanoyl-CoA + Acceptor <=> 2-Methylbut-2-enoyl-CoA + Reduced acceptor (R03172, EC 1.3.8.7). Catalysed by acyl-CoA dehydrogenase: CMV14_03880, CMV14_04045, CMV14_04075, CMV14_09680, CMV14_10080, CMV14_10105, CMV14_10200, CMV14_18925, CMV14_19035, CMV14_19945, CMV14_19960, CMV14_20275, CMV14_20770, CMV14_20800.
- Links (S)-2-Methylbutanoyl-CoA and CoA. (S)-2-Methylbutanoyl-CoA + Enzyme N6-(dihydrolipoyl)lysine <=> CoA + [Dihydrolipoyllysine-residue (2-methylpropanoyl)transferase] S-(2-methylbutanoyl)dihydrolipoyllysine (R03174, EC 2.3.1.168). Catalysed by 2-oxoisovalerate dehydrogenase E2 component (dihydrolipoyl transacylase): CMV14_04280.
- 5-Phosphoribosylamine <=> 5'-Phosphoribosylglycinamide. ATP + 5-Phosphoribosylamine + Glycine <=> ADP + Orthophosphate + 5'-Phosphoribosylglycinamide (R04144, EC 6.3.4.13). Catalysed by phosphoribosylamine---glycine ligase: CMV14_02700.
- 5'-Phosphoribosylglycinamide <=> 5'-Phosphoribosyl-N-formylglycinamide. 10-Formyltetrahydrofolate + 5'-Phosphoribosylglycinamide <=> Tetrahydrofolate + 5'-Phosphoribosyl-N-formylglycinamide (R04325, EC 2.1.2.2). Catalysed by phosphoribosylglycinamide formyltransferase 1: CMV14_11185.
- 5'-Phosphoribosyl-N-formylglycinamide <=> 2-(Formamido)-N1-(5'-phosphoribosyl)acetamidine. ATP + 5'-Phosphoribosyl-N-formylglycinamide + L-Glutamine + H2O <=> ADP + Orthophosphate + 2-(Formamido)-N1-(5'-phosphoribosyl)acetamidine + L-Glutamate (R04463, EC 6.3.5.3). Catalysed by phosphoribosylformylglycinamidine synthase subunit PurS: CMV14_13610; phosphoribosylformylglycinamidine synthase subunit PurQ / glutaminase: CMV14_13615; phosphoribosylformylglycinamidine synthase subunit PurL: CMV14_21075.
- 2-(Formamido)-N1-(5'-phosphoribosyl)acetamidine <=> Aminoimidazole ribotide. ATP + 2-(Formamido)-N1-(5'-phosphoribosyl)acetamidine <=> ADP + Orthophosphate + Aminoimidazole ribotide (R04208, EC 6.3.3.1). Catalysed by phosphoribosylformylglycinamidine cyclo-ligase: CMV14_11190.
- Aminoimidazole ribotide <=> 5-Carboxyamino-1-(5-phospho-D-ribosyl)imidazole. ATP + Aminoimidazole ribotide + HCO3- <=> ADP + Orthophosphate + 5-Carboxyamino-1-(5-phospho-D-ribosyl)imidazole (R07404, EC 6.3.4.18). Catalysed by 5-(carboxyamino)imidazole ribonucleotide synthase: CMV14_02615.
- 5-Carboxyamino-1-(5-phospho-D-ribosyl)imidazole <=> 1-(5-Phospho-D-ribosyl)-5-amino-4-imidazolecarboxylate (R07405, EC 5.4.99.18). Catalysed by 5-(carboxyamino)imidazole ribonucleotide mutase: purE (CMV14_02610).
- 1-(5-Phospho-D-ribosyl)-5-amino-4-imidazolecarboxylate <=> 1-(5'-Phosphoribosyl)-5-amino-4-(N-succinocarboxamide)-imidazole. ATP + 1-(5-Phospho-D-ribosyl)-5-amino-4-imidazolecarboxylate + L-Aspartate <=> ADP + Orthophosphate + 1-(5'-Phosphoribosyl)-5-amino-4-(N-succinocarboxamide)-imidazole (R04591, EC 6.3.2.6). Catalysed by phosphoribosylaminoimidazole-succinocarboxamide synthase: CMV14_11510.
- 1-(5'-Phosphoribosyl)-5-amino-4-(N-succinocarboxamide)-imidazole <=> 1-(5'-Phosphoribosyl)-5-amino-4-imidazolecarboxamide. 1-(5'-Phosphoribosyl)-5-amino-4-(N-succinocarboxamide)-imidazole <=> Fumarate + 1-(5'-Phosphoribosyl)-5-amino-4-imidazolecarboxamide (R04559, EC 4.3.2.2). Catalysed by adenylosuccinate lyase: CMV14_18400.
- 1-(5'-Phosphoribosyl)-5-amino-4-imidazolecarboxamide <=> 1-(5'-Phosphoribosyl)-5-formamido-4-imidazolecarboxamide. 10-Formyltetrahydrofolate + 1-(5'-Phosphoribosyl)-5-amino-4-imidazolecarboxamide <=> Tetrahydrofolate + 1-(5'-Phosphoribosyl)-5-formamido-4-imidazolecarboxamide (R04560, EC 2.1.2.3). Catalysed by phosphoribosylaminoimidazolecarboxamide formyltransferase / IMP cyclohydrolase: purH.
- 5'-Phosphoribosylglycinamide <=> 5'-Phosphoribosyl-N-formylglycinamide. Formate + ATP + 5'-Phosphoribosylglycinamide <=> ADP + Orthophosphate + 5'-Phosphoribosyl-N-formylglycinamide (R06974, EC 6.3.1.21). Catalysed by phosphoribosylglycinamide formyltransferase 2: purT (CMV14_17200).
- (2S,3S)-3-Hydroxy-2-methylbutanoyl-CoA <=> 2-Methylbut-2-enoyl-CoA. (2S,3S)-3-Hydroxy-2-methylbutanoyl-CoA <=> 2-Methylbut-2-enoyl-CoA + H2O (R04204, EC 4.2.1.17). Catalysed by enoyl-CoA hydratase: CMV14_14270, CMV14_19555.
- 2-Octaprenyl-6-methoxy-1,4-benzoquinone <=> 2-Octaprenyl-3-methyl-6-methoxy-1,4-benzoquinone. 2-Octaprenyl-6-methoxy-1,4-benzoquinone + S-Adenosyl-L-methionine <=> 2-Octaprenyl-3-methyl-6-methoxy-1,4-benzoquinone + S-Adenosyl-L-homocysteine (R04990). Catalysed by demethylmenaquinone methyltransferase / 2-methoxy-6-polyprenyl-1,4-benzoquinol methylase: ubiE.
- 2-Octaprenyl-3-methyl-5-hydroxy-6-methoxy-1,4-benzoquinone <=> Ubiquinone-8. 2-Octaprenyl-3-methyl-5-hydroxy-6-methoxy-1,4-benzoquinone + S-Adenosyl-L-methionine <=> Ubiquinone-8 + S-Adenosyl-L-homocysteine (R05614, EC 2.1.1.64). Catalysed by 2-polyprenyl-6-hydroxyphenyl methylase / 3-demethylubiquinone-9 3-methyltransferase: CMV14_17700.
- UDP-glucose <=> D-Glucose 1-phosphate. UTP + D-Glucose 1-phosphate <=> Diphosphate + UDP-glucose (R00289, EC 2.7.7.9). Catalysed by UTP--glucose-1-phosphate uridylyltransferase: galU (CMV14_01885).
- D-Fructose <=> D-Fructose 6-phosphate. ATP + D-Fructose <=> ADP + D-Fructose 6-phosphate (R00760, EC 2.7.1.4). Catalysed by fructokinase: CMV14_09080.
- Sucrose <=> D-Fructose. Sucrose + H2O <=> D-Fructose + D-Glucose (R00801, EC 3.2.1.20). Catalysed by alpha-glucosidase: CMV14_12305.
- UDP-glucose <=> alpha,alpha'-Trehalose 6-phosphate. UDP-glucose + alpha-D-Glucose 6-phosphate <=> UDP + alpha,alpha'-Trehalose 6-phosphate (R02737, EC 2.4.1.15). Catalysed by trehalose 6-phosphate synthase: CMV14_06000.
- alpha,alpha'-Trehalose 6-phosphate <=> alpha,alpha-Trehalose. alpha,alpha'-Trehalose 6-phosphate + H2O <=> alpha,alpha-Trehalose + Orthophosphate (R02778, EC 3.1.3.12). Catalysed by trehalose 6-phosphate phosphatase: otsB (CMV14_05990).
- (S)-3-Methyl-2-oxopentanoic acid + Enzyme N6-(lipoyl)lysine <=> [Dihydrolipoyllysine-residue (2-methylpropanoyl)transferase] S-(2-methylbutanoyl)dihydrolipoyllysine + CO2 (R04225, EC 1.2.4.4). Catalysed by 2-oxoisovalerate dehydrogenase E1 component subunit alpha: CMV14_04270; 2-oxoisovalerate dehydrogenase E1 component subunit beta: CMV14_04275; 2-oxoisovalerate dehydrogenase E1 component: CMV14_10075, CMV14_16810.
- Prephytoene diphosphate <=> all-trans-Phytoene + Diphosphate (R07270, EC 2.5.1.32). Catalysed by 15-cis-phytoene synthase: CMV14_08910.
- Enzyme N6-(dihydrolipoyl)lysine + NAD+ <=> Enzyme N6-(lipoyl)lysine + NADH + H+ (R07618, EC 1.8.1.4). Catalysed by dihydrolipoyl dehydrogenase: lpdA.

## Other genes on the map
- CMV14_10925: pyruvate, phosphate dikinase [K01006; EC 2.7.9.1]
- CMV14_21640: phosphate acetyltransferase PlsX [K03621; EC 2.3.1.274]
- aguB (CMV14_09015): N-carbamoylputrescine amidase [K12251; EC 3.5.1.53]

This pathway is Biosynthesis of secondary metabolites - Rhizorhabdus dicambivorans.
KEGG pathway rdi01110

## Modules complete in this genome
- Valine/isoleucine biosynthesis, pyruvate => valine / 2-oxobutanoate => isoleucine (M00019)
- Cysteine biosynthesis, serine => cysteine (M00021)
- Shikimate pathway, phosphoenolpyruvate + erythrose-4P => chorismate (M00022)
- Tryptophan biosynthesis, chorismate => tryptophan (M00023)
- Phenylalanine biosynthesis, chorismate => phenylpyruvate => phenylalanine (M00024)
- Histidine biosynthesis, PRPP => histidine (M00026)
- Tyrosine biosynthesis, chorismate => arogenate => tyrosine (M00040)
- Glyoxylate cycle (M00012)
- Threonine biosynthesis, aspartate => homoserine => threonine (M00018)
- Leucine biosynthesis, 2-oxoisovalerate => 2-oxoisocaproate (M00432)
